Model Exported from COBRA Toolbox (emilpaulitz/PCM): MetaCyc:traumatin and (Z)-3-hexen-1-yl acetate biosynthesis
Organism: an organism or community that the file does not name
3 reactions and 3 genes.

1. 13-lipoperoxidase, EC 1.13.11.12
   O2, oxygen [chloroplast] + [FA0101] FA 18:3(9Z,12Z,15Z) [chloroplastMembrane] -> [FA0200] FA 18:3;O2 [(9Z,11E,15Z)-(13S)-Hydroperoxyoctadeca-9,11,15-trienoate] [chloroplastMembrane]
   Genes: ATBur_0_1G60060

2. 13-lipoperoxidase, EC 1.13.11.12
   O2, oxygen [chloroplast] + [FA0101] FA 18:3(9Z,12Z,15Z) [chloroplastMembrane] -> [FA0200] FA 18:3;O2 [(9Z,11E,15Z)-(13S)-Hydroperoxyoctadeca-9,11,15-trienoate] [chloroplastMembrane]
   Genes: ATBur_0_1G64730

3. 13-lipoperoxidase, EC 1.13.11.12
   O2, oxygen [chloroplast] + [FA0101] FA 18:3(9Z,12Z,15Z) [chloroplastMembrane] -> [FA0200] FA 18:3;O2 [(9Z,11E,15Z)-(13S)-Hydroperoxyoctadeca-9,11,15-trienoate] [chloroplastMembrane]
   Genes: ATBur_0_3G41120